AGORA2 Escherichia coli P0304777 13: Tryptophan metabolism
Organism: Escherichia coli P0304777 13
11 reactions and 13 genes.

reaction | equation | compartment | EC | gene rule | PMID
Acetyl Coenzyme A C-Acetyltransferase | 2 Acetyl-CoA ⇌ Acetoacetyl-CoA + CoA | cytosol | 2.3.1.9 | (ECP030477713_RS20775 or ECP030477713_RS12760 or ECP030477713_RS12190) or (ECP030477713_RS12760 or ECP030477713_RS12190 or ECP030477713_RS15500 or ECP030477713_RS20775) | -
anthranilate synthase | chorismate + L-glutamine → anthranilate + L-glutamate + H+ + Pyruvate | cytosol | 4.1.3.27 | 1116174.3.1413_1.peg | -
anthranilate phosphoribosyltransferase | anthranilate + 5-Phospho-alpha-D-ribose 1-diphosphate → Diphosphate + N-(5-Phospho-D-ribosyl)anthranilate | cytosol | 2.4.2.18 | 1116174.3.1412_5.peg | -
phosphoribosylanthranilate isomerase | N-(5-Phospho-D-ribosyl)anthranilate ⇌ 1-(2-Carboxyphenylamino)-1-deoxy-D-ribulose 5-phosphate | cytosol | 5.3.1.24 | 1116174.3.1411_9_6.peg | -
indole-3-glycerol-phosphate synthase | 1-(2-Carboxyphenylamino)-1-deoxy-D-ribulose 5-phosphate + H+ → C-(3-Indolyl)-glycerol 3-phosphate + CO2 + H2O | cytosol | 4.1.1.48 | 1116174.3.1411_9_6.peg | -
tryptophan synthase (indoleglycerol phosphate) | C-(3-Indolyl)-glycerol 3-phosphate + L-serine → Glyceraldehyde 3-phosphate + H2O + L-tryptophan | cytosol | 4.2.1.20 | 1116174.3.1409_10.peg or 1116174.3.1410_11.peg | -
(1S,2R)-1-C-(indol-3-yl)glycerol 3-phosphate | C-(3-Indolyl)-glycerol 3-phosphate ⇌ Glyceraldehyde 3-phosphate + Indole | cytosol | 4.2.1.20 | ECP030477713_RS07220 and ECP030477713_RS07225 | -
tryptophan synthase (indole) | Indole + L-serine → H2O + L-tryptophan | cytosol | 4.2.1.122, 4.2.1.20 | ECP030477713_RS07225 and ECP030477713_RS07220 | -
Tryptophan 2-monooxygenase | O2 + L-tryptophan → CO2 + H2O + Indole-3-acetamide | cytosol | 1.13.12.3 | - | -
Tryptophanase (L-tryptophan) irreversible | H2O + L-tryptophan → Indole + Ammonium + Pyruvate | cytosol | - | - | -
anthranilate synthase 2 | chorismate + Ammonium → anthranilate + H2O + H+ + Pyruvate | cytosol | 4.1.3.27 | ECP030477713_RS07240 and ECP030477713_RS07235 | -

Genes: ECP030477713_RS20775, ECP030477713_RS12760, ECP030477713_RS12190, ECP030477713_RS15500, 1116174.3.1412_5.peg, 1116174.3.1413_1.peg, ECP030477713_RS07240, ECP030477713_RS07235, 1116174.3.1411_9_6.peg, 1116174.3.1409_10.peg, 1116174.3.1410_11.peg, ECP030477713_RS07225, ECP030477713_RS07220